# Inositol phosphate metabolism - Brevibacillus sp. WF146
KEGG pathway brew00562
Organism: Brevibacillus sp. WF146 (Prokaryotes > Bacteria > Bacilli > Brevibacillus)
The steps and any description are KEGG's general ones. This genome's genes are matched to them by orthology.
Only part of this genome's gene assignments is listed here.
Class: Metabolism > Carbohydrate metabolism

[Reactions]
2-Deoxy-5-keto-D-gluconic acid => 2-Deoxy-5-keto-D-gluconic acid 6-phosphate. 2-Deoxy-5-keto-D-gluconic acid + ATP <=> 2-Deoxy-5-keto-D-gluconic acid 6-phosphate + ADP (R05661, EC 2.7.1.92). Catalysed by 5-dehydro-2-deoxygluconokinase: iolC (A6764_07610).
